1502.338 (emmamglass/PATHGENN): Metabolism of xenobiotics by cytochrome P450
Organism: Clostridium perfringens
20 reactions and 2 genes.
The model file names no subsystems; reactions are grouped by the subsystem or pathway that their identifiers have in BiGG, VMH, KEGG or MetaCyc, so a group may be only a fragment of its pathway.
Gene identifiers with a prefix, such as abs:AZOBR_p1130155, appear to be sequence matches in KEGG and can belong to other species.

1. glutathione-S-transferase (rxn16246_c), EC 2.5.1.18
   2,3-Epoxyaflatoxin B1 + GSH <=> Aflatoxin B1exo-8,9-epoxide-GSH  (cytosol)
   Genes: abs:AZOBR_p1130155

2. 1,1-Dichloroethylene-Epoxide:Glutathione S-(Chloroepoxyethyl)Transferase [2-(S-Glutathionyl)Acetyl-Chloride-Forming] (rxn04895_c), EC 2.5.1.18
   2,2-Dichlorooxirane + GSH <=> 2-(S-Glutathionyl)acetyl chloride + H+ + Cl-  (cytosol)
   Genes: abs:AZOBR_p1130155

3. Trichloroethene:Glutathione S-(1,2-Dichlorovinyl)Transferase (rxn04903_c), EC 2.5.1.18
   TCE + GSH <=> DCVG + H+ + Cl-  (cytosol)
   Genes: abs:AZOBR_p1130155

4. 2-(S-Glutathionyl)Acetyl-Chloride:Glutathione 2-(S-Glutathionyl)Acetyltransferase (rxn07181_c), EC 2.5.1.18
   GSH + 2-(S-Glutathionyl)acetyl chloride <=> 2-(S-Glutathionyl)acetyl glutathione + H+ + Cl-  (cytosol)
   Genes: abs:AZOBR_p1130155

5. Chloroacetyl-Chloride:Glutathione S-Chloroacetyltransferase (rxn04896_c), EC 2.5.1.18
   Chloroacetyl chloride + GSH <=> S-(2-Chloroacetyl)glutathione + H+ + Cl-  (cytosol)
   Genes: abs:AZOBR_p1130155

6. 1-Nitro-5-Hydroxy-6-Glutathionyl-5,6-Dihydronaphthalene Glutathione-Lyase (Epoxide-Forming) (rxn04832_c), EC 2.5.1.18
   1-Nitronaphthalene-5,6-oxide + GSH <=> 1-Nitro-5-hydroxy-6-glutathionyl-5,6-dihydronaphthalene  (cytosol)
   Genes: abs:AZOBR_p1130155

7. 1-Nitro-7-Hydroxy-8-Glutathionyl-7,8-Dihydronaphthalene Glutathione-Lyase (Epoxide-Forming) (rxn04830_c), EC 2.5.1.18
   1-Nitronaphthalene-7,8-oxide + GSH <=> 1-Nitro-7-hydroxy-8-glutathionyl-7,8-dihydronaphthalene  (cytosol)
   Genes: abs:AZOBR_p1130155

8. 2,3-Dihydro-2-S-Glutathionyl-3-Hydroxy Bromobenzene Glutathione-Lyase (Epoxide-Forming) (rxn04873_c), EC 2.5.1.18
   Bromobenzene-2,3-oxide + GSH <=> 2,3-Dihydro-2-S-glutathionyl-3-hydroxy bromobenzene  (cytosol)
   Genes: abs:AZOBR_p1130155

9. 7,8-dihydro-7-hydroxy-8-S-glutathionyl-benzo[a]pyrene hydrolase (rxn15652_c), EC 2.5.1.18
   Benzo[a]pyrene-cis-7,8-dihydrodiol + GSH <=> 7,8-Dihydro-7-hydroxy-8-S-glutathionyl-benzo[a]pyrene + H2O  (cytosol)
   Genes: abs:AZOBR_p1130155

10. (1S)-Hydroxy-(2S)-Glutathionyl-1,2-Dihydronaphthalene Glutathione-Lyase (Epoxide-Forming) (rxn04811_c), EC 2.5.1.18
   (1S,2R)-Naphthalene epoxide + GSH <=> (1S)-Hydroxy-(2S)-glutathionyl-1,2-dihydronaphthalene  (cytosol)
   Genes: abs:AZOBR_p1130155

11. S-(2,2-Dichloro-1-Hydroxy)Ethyl-Glutathione 2,2-Dichloroacetaldehyde-Lyase (Glutathione-Forming) (rxn04894_c), EC 2.5.1.18
   2,2-Dichloroacetaldehyde + GSH <=> S-(2,2-Dichloro-1-hydroxy)ethyl glutathione  (cytosol)
   Genes: abs:AZOBR_p1130155

12. 4,5-Dihydro-4-Hydroxy-5-S-Glutathionyl-Benzo[A]Pyrene Glutathione-Lyase (Epoxide-Forming) (rxn04886_c), EC 2.5.1.18
   Benzo[a]pyrene-4,5-oxide + GSH <=> 4,5-Dihydro-4-hydroxy-5-S-glutathionyl-benzo[a]pyrene  (cytosol)
   Genes: abs:AZOBR_p1130155

13. 2-Bromoacetaldehyde:Glutathione S-(Formylmethyl)Transferase (rxn31883_c), EC 2.5.1.18
   2-Bromoacetaldehyde + GSH <=> HBr + S-(Formylmethyl)glutathione + H+  (cytosol)
   Genes: abs:AZOBR_p1130155

14. 1,2-Dibromoethane:Glutathione Ethylenetransferase (rxn32152_c), EC 2.5.1.18
   1,2-Dibromoethane + GSH <=> Glutathione episulfonium ion + H+ + 2 HBr  (cytosol)
   Genes: abs:AZOBR_p1130155

15. (1R)-Glutathionyl-(2R)-Hydroxy-1,2-Dihydronaphthalene Glutathione-Lyase (Epoxide-Forming) (rxn04810_c), EC 2.5.1.18
   GSH + (1S,2R)-Naphthalene epoxide <=> (1R)-Glutathionyl-(2R)-hydroxy-1,2-dihydronaphthalene  (cytosol)
   Genes: abs:AZOBR_p1130155

16. 3,4-Dihydro-3-Hydroxy-4-S-Glutathionyl Bromobenzene Glutathione-Lyase (Epoxide-Forming) (rxn04872_c), EC 2.5.1.18
   Bromobenzene-3,4-oxide + GSH <=> 3,4-Dihydro-3-hydroxy-4-S-glutathionyl bromobenzene  (cytosol)
   Genes: abs:AZOBR_p1130155

17. 1-Nitro-5-Glutathionyl-6-Hydroxy-5,6-Dihydronaphthalene Glutathione-Lyase (Epoxide-Forming) (rxn04833_c), EC 2.5.1.18
   GSH + 1-Nitronaphthalene-5,6-oxide <=> 1-Nitro-5-glutathionyl-6-hydroxy-5,6-dihydronaphthalene  (cytosol)
   Genes: abs:AZOBR_p1130155

18. (1R)-Hydroxy-(2R)-Glutathionyl-1,2-Dihydronaphthalene Glutathione-Lyase (Epoxide-Forming) (rxn04809_c), EC 2.5.1.18
   (1R,2S)-Naphthalene epoxide + GSH <=> (1R)-Hydroxy-(2R)-glutathionyl-1,2-dihydronaphthalene  (cytosol)
   Genes: abs:AZOBR_p1130155

19. 1-Nitro-7-Glutathionyl-8-Hydroxy-7,8-Dihydronaphthalene Glutathione-Lyase (Epoxide-Forming) (rxn04831_c), EC 2.5.1.18
   GSH + 1-Nitronaphthalene-7,8-oxide <=> 1-Nitro-7-glutathionyl-8-hydroxy-7,8-dihydronaphthalene  (cytosol)
   Genes: abs:AZOBR_p1130155

20. 1,2-Dihydronaphthalene-1,2-diol dehydrogenase (rxn32876_c), EC 1.3.1.20
   1,2-Dihydronaphthalene-1,2-diol + NADP => 1,2-Naphthalenediol + NADPH + H+  (cytosol)
   Genes: ppy:PPE_00921